# Protein export - Pseudomonas sp. SD17-1
KEGG pathway psdd03060
Organism: Pseudomonas sp. SD17-1 (Prokaryotes > Bacteria > other Gammaproteobacteria > Pseudomonas)
Derived from the reference map by orthology, which does not show that the pathway is active here.
Only part of this genome's gene assignments is listed here.
Class: Genetic Information Processing > Folding, sorting and degradation

## Genes
ffs (N0B28_08390): signal recognition particle 4.5S RNA [K01983]
secE (N0B28_23690): preprotein translocase subunit SecE [K03073]
secF (N0B28_04795): preprotein translocase subunit SecF [K03074]
secG (N0B28_22515): preprotein translocase subunit SecG [K03075]
yajC (N0B28_04785): preprotein translocase subunit YajC [K03210]
